De Novo Triacylglycerol Biosynthesis TG(22:0/18:1(11Z)/14:1(9Z)) (PW171199)

Organism: Rattus norvegicus
Category: Metabolic
Propagated by homology from PW020553

Summary:
A triglyceride (TG, triacylglycerol, TAG, or triacylglyceride) is an ester derived from glycerol and three fatty acids. Triglycerides are the main constituents of body fat in humans and other animals, as well as vegetable fat. They are also present in the blood to enable the bidirectional transference of adipose fat and blood glucose from the liver, and are a major component of human skin oils. (Wikipedia) De novo biosynthesis of triglycerides is also known as the phosphatidic acid pathway, and it is mainly associated with the liver and adipose tissue. All membrane-localized enzymes are coloured dark green in the image. First, dihydroxyacetone phosphate (or glycerone phosphate) from glycolysis is used by the cytosolic enzyme glycerol-3-phosphate dehydrogenase [NAD(+)] to synthesize sn-glycerol 3-phosphate. Second, the mitochondrial outer membrane enzyme glycerol-3-phosphate acyltransferase esterifies an acyl-group to the sn-1 position of sn-glycerol 3-phosphate to form 1-acyl-sn-glycerol 3-phosphate (lysophosphatidic acid or LPA). The next three steps are localized to the endoplasmic reticulum membrane. The enzyme 1-acyl-sn-glycerol-3-phosphate acyltransferase converts LPA into phosphatidic acid (1,2-diacyl-sn-glycerol 3-phosphate) by esterifying an acyl-group to the sn-2 position of the glycerol backbone. Next, magnesium-dependent phosphatidate phosphatase catalyzes the conversion of phosphatidic acid into diacylglycerol. Last, the enzyme diacylglycerol O-acyltransferase synthesizes triacylglycerol from diacylglycerol and a fatty acyl-CoA.

Reactions among these elements:
1. Dihydroxyacetone phosphate + NADH => Glycerol 3-phosphate + NAD; enzyme: Glycerol-3-phosphate dehydrogenase [NAD(+)], cytoplasmic
2. Docosanoyl-CoA + Glycerol 3-phosphate => Coenzyme A + LysoPA(22:0/0:0); enzyme: Glycerol-3-phosphate acyltransferase (Gpat2)
3. LysoPA(22:0/0:0) + cis-Vaccenoyl-CoA => Coenzyme A + PA(22:0/18:1(11Z)); enzyme: 1-Acyl-sn-glycerol-3-phosphate acyltransferase
4. PA(22:0/18:1(11Z)) + Water => DG(22:0/18:1(11Z)/0:0) + Phosphate; enzyme: Phosphatidate phosphatase
5. DG(22:0/18:1(11Z)/0:0) + Myristoleoyl-CoA => TG(22:0/18:1(11Z)/14:1(9Z)) + Coenzyme A; enzyme: Diacylglycerol O-acyltransferase

Proteins:
Glycerol-3-phosphate dehydrogenase [NAD(+)], cytoplasmic (Gpd1, Q5I0F4)

Metabolites:
cis-Vaccenoyl-CoA; Coenzyme A; DG(22:0/18:1(11Z)/0:0); Dihydroxyacetone phosphate; Docosanoyl-CoA; Glycerol 3-phosphate; Hydrogen Ion; LysoPA(22:0/0:0); Myristoleoyl-CoA; NAD; NADH; PA(22:0/18:1(11Z)); Phosphate; TG(22:0/18:1(11Z)/14:1(9Z)); Water